AGORA 1.03 Coprococcus eutactus ATCC 27759, a genome-scale metabolic model of Coprococcus eutactus ATCC 27759: subsystems with one or two reactions

Aminobenzoate degradation
- 4-nitrophenyl phosphate(2-) + H2O → H+ + phosphate + 4-Hydroxynitrobenzene, p-Nitrophenol in the cytosol. 4-Nitrophenyl phosphate phosphohydrolase, encoded by 411474.6.peg.1797 or 411474.6.peg.531.

Tropane, piperidine and pyridine alkaloid biosynthesis
- L-allysine → H2O + H+ + 1-piperideine-6-carboxylate in the cytosol. 2-Aminoadipate 6-semialdehyde (EC 1.2.1.31, 1.4.1.18), no gene assigned.

Glutathione metabolism
- L-cysteinylglycine + H2O → L-cysteine + Glycine in the cytosol. Alanyl Aminopeptidase (Cys-Gly) (EC 3.4.11.1, 3.4.11.2, 3.4.11.23), encoded by 411474.6.peg.155 or (411474.6.peg.1962 and 411474.6.peg.2512) or 411474.6.peg.738.

beta-Alanine metabolism
- L-aspartate(1-) + H+ → beta-alanine + CO2 in the cytosol. Aspartate 1-Decarboxylase (EC 4.1.1.11, 4.1.1.15), encoded by 411474.6.peg.962.

Nitrogen metabolism
- Cyanate + H2O → Carbamate in the cytosol. carbamate hydro-lyase, encoded by 411474.6.peg.865.
- Carbamate + 2 H+ ⇌ CO2 + Ammonium in the cytosol. carbamate hydro-lyase, no gene assigned.

Benzoate degradation
- 2-Carboxy-2,5-dihydro-5-oxofuran-2-acetate + H+ → 5-Oxo-4,5-dihydrofuran-2-acetate + CO2 in the cytosol. 4-carboxymuconolactone decarboxylase (EC 4.1.1.44), encoded by 411474.6.peg.2354.

Nucleotide sugar metabolism
- dTTP + D-Glucose 1-phosphate + H+ → dTDP-glucose(2-) + Diphosphate in the cytosol. Glucose-1-Phosphate Thymidylyltransferase (EC 2.7.7.24), encoded by 411474.6.peg.1442.
- dTDP-glucose(2-) → dTDP-4-dehydro-6-deoxy-alpha-D-glucose(2-) + H2O in the cytosol. DTDPglucose 4, 6-Dehydratase (EC 4.2.1.46), encoded by 411474.6.peg.1441.

Lipopolysaccharide biosynthesis
- phosphate + Sucrose ⇌ D-Fructose + D-Glucose 1-phosphate in the cytosol. Glucosyltransferase IV, reversible, encoded by 411474.6.peg.53.
- dTDP-4-dehydro-6-deoxy-L-mannose(2-) + H+ + NADPH ⇌ dTDP-L-rhamnose + NADP+ in the cytosol. dTDP-4-dehydrorhamnose reductase, reversible, encoded by 411474.6.peg.1440.

tRNA Charging
- L-Glutamyl-tRNA(Glu) + H+ + NADPH → L-Glutamate 1-semialdehyde + NADP+ + tRNA (Glu) in the cytosol. glutamyl-tRNA reductase (EC 1.2.1.70), encoded by 411474.6.peg.1472.
- ATP + L-glutamate(1-) + tRNA (Glu) → AMP + L-Glutamyl-tRNA(Glu) + Diphosphate in the cytosol. Glutamyl-tRNA synthetase (EC 6.1.1, 6.1.1.17, 6.1.1.24), encoded by 411474.6.peg.1305.

Tetrahydrobiopterin metabolism
- GTP + H2O → 7,8-dihydroneopterin 3-triphosphate(4-) + Formate + H+ in the cytosol. GTP Cyclohydrolase I (EC 3.5.4.16), encoded by 411474.6.peg.497.

Miscellaneous
- CO2 + H2O ⇌ H+ + Bicarbonate in the cytosol. Carboxylic Acid Dissociation, no gene assigned.

Oxidative phosphorylation
- H2O + Diphosphate → H+ + 2 phosphate in the cytosol. Inorganic Diphosphatase (EC 3.6.1.1), encoded by 411474.6.peg.2048.

Pentose and glucuronate interconversions
- L-Ribulose 5-phosphate ⇌ L-Xylulose 5-phosphate in the cytosol. L-ribulose-5-phosphate 3-epimerase, encoded by 411474.6.peg.2127.
- H2O + 2 NAD+ + UDPglucose ⇌ 3 H+ + 2 NADH + UDP-D-glucuronate in the cytosol. UDPglucoseNAD+ oxidoreductase, encoded by 411474.6.peg.1419.

Others
- 5-Hydroxyisourate + H2O ⇌ (R)-Allantoin + CO2 in the cytosol. RE3351C, no gene assigned.

Naphthalene degradation
- Naphthyl-2-methyl-succinic acid + Succinyl-CoA ⇌ Naphthyl-2-methyl-succinyl-CoA + Succinate in the cytosol. Acetyl-CoA:acetoacetyl-CoA transferase, alpha subunit (EC 2.8.3.8), encoded by 411474.6.peg.598.

ROS detoxification
- Hydrogen peroxide + Reduced thioredoxin → 2 H2O + Oxidized thioredoxin in the cytosol. hydrogen peroxide reductase (thioredoxin) (EC 1.11.1.15, 1.11.1.16), encoded by 411474.6.peg.1476 or 411474.6.peg.2293 or 411474.6.peg.921.